One subsystem of GCF_001424045 (apachecolab/GEM-Generation-Pipeline), a genome-scale metabolic model of an organism or community that the file does not name: 3 reactions and 4 genes.
The model file names no subsystems; reactions are grouped by the subsystem or pathway that their identifiers have in BiGG, VMH, KEGG or MetaCyc, so a group may be only a fragment of its pathway.

1. DCMP deaminase, EC 3.5.4.12
   DCMP + H2O + H+ → DUMP + Ammonium  (cytosol)
   Genes: WP_082476884.1

2. Dihydropyrimidinase, EC 3.5.2.2
   5,6-dihydrouracil + H2O → N-Carbamoyl-beta-alanine + H+  (cytosol)
   Genes: WP_062596362.1 or WP_062597127.1

3. Beta-ureidopropionase, EC 3.5.1.6
   N-Carbamoyl-beta-alanine + H2O + 2 H+ → Beta-Alanine + CO2 + Ammonium  (cytosol)
   Genes: WP_062595644.1

Subsystem: Pyrimidine metabolism